Pathway: Mycolic acid biosynthesis - Bacillus cereus Q1
KEGG pathway bcq00074
Organism: Bacillus cereus Q1 (Prokaryotes > Bacteria > Bacilli > Bacillus)
Derived from the reference map by orthology, which does not show that the pathway is active here.
Class: Metabolism > Lipid metabolism

Mycolic acids are alpha-alkyl, beta-hydroxy long-chain fatty acids, which are essential components of the cell walls of mycobacteria and related bacteria such as Nocardia and Rhodococcus. The structures of mycolic acids are composed of a meromycolic chain and an alpha-branch. Functional groups and carbon chain lengths vary depending on the genus, species and strain levels of bacteria. Corynebacteria also synthesize mycolic acids, called corynomycolic acids, which are shorter and less modified than mycobacterial mycolic acids. In mycobacteria, the biosynthetic pathway starts with de novo synthesis and elongation of fatty acids by FAS I and FAS II, respectively. FAS II products undergo further elongation, desaturation and modification to produce meromycolic acids, while carboxylation of very-long-chain acyl-CoA further elongated by FAS I yields carboxyacyl-CoA (alpha-branch). Mycolic beta-ketoester formed by condensation of the activated meromycolic chain and the carboxylated acyl chain, upon reduction, leads to the mature mycolate, TMM (trehalose monomycolate). Mycolyltransferase (Ag85) then catalyzes the transfer of a mycolate from TMM to the cell wall arabinogalactan and to other TMMs to form mAGP and TDM (trehalose dimycolate), respectively.

Reactions
  Malonyl-CoA + Acyl-carrier protein => Malonyl-[acyl-carrier protein]. Malonyl-CoA + Acyl-carrier protein <=> CoA + Malonyl-[acyl-carrier protein] (R01626, EC 2.3.1.39). Catalysed by [acyl-carrier-protein] S-malonyltransferase: fabD (BCQ_3637).
  Apo-[acyl-carrier protein] => Acyl-carrier protein. CoA + Apo-[acyl-carrier protein] <=> Adenosine 3',5'-bisphosphate + Acyl-carrier protein (R01625, EC 2.7.8.7). Catalysed by holo-[acyl-carrier protein] synthase: acpS (BCQ_0266).

Other genes on the map
  acpA (BCQ_3635): acyl carrier protein [K02078]
